Pathway: Sulfur cycle - Campylobacter coli RM5611
KEGG pathway ccoi01320
Organism: Campylobacter coli RM5611 (Prokaryotes > Bacteria > Campylobacterota > Campylobacter)
The steps and any description are KEGG's general ones. This genome's genes are matched to them by orthology.
Class: Pathway map

Reactions
Sulfate => Adenylyl sulfate. ATP + Sulfate <=> Diphosphate + Adenylyl sulfate (R00529, EC 2.7.7.4). Catalysed by sulfate adenylyltransferase subunit 1: cysN (YSU_01735); sulfate adenylyltransferase subunit 2: YSU_01730; sulfate adenylyltransferase: YSU_00810.
Adenylyl sulfate => 3'-Phosphoadenylyl sulfate. ATP + Adenylyl sulfate <=> ADP + 3'-Phosphoadenylyl sulfate (R00509, EC 2.7.1.25). Catalysed by adenylylsulfate kinase: YSU_01745.
Hydrogen sulfide => L-Cysteine. O-Acetyl-L-serine + Hydrogen sulfide <=> L-Cysteine + Acetate (R00897, EC 2.5.1.47). Catalysed by cysteine synthase: YSU_04310.

Modules complete in this genome
Cysteine biosynthesis, serine => cysteine (M00021)
